Phosphatidylcholine Biosynthesis PC(20:3(5Z,8Z,11Z)/16:1(9Z)) (SMP0014654, PW015525)

Organism: Homo sapiens
Category: Metabolic

Description
Phosphatidylcholines (PC) are a class of phospholipids that incorporate a phosphocholine headgroup into a diacylglycerol backbone. They are the most abundant phospholipid in eukaryotic cell membranes and has both structural and signalling roles. In eukaryotes, there exist two phosphatidylcholine biosynthesis pathways: the Kennedy pathway and the methylation pathway. The Kennedy pathway begins with the direct phosphorylation of free choline into phosphocholine followed by conversion into CDP-choline and subsequently phosphatidylcholine. It is the major synthesis route in animals. The methylation pathway involves the 3 successive methylations of phosphatidylethanolamine to form phosphatidylcholine. The first reaction of the Kennedy pathway involves the cytosol-localized enzyme choline/ethanolamine kinase catalyzing the conversion of choline into phosphocholine. Second, choline-phosphate cytidylyltransferase, localized to the endoplasmic reticulum membrane, catalyzes the conversion of phosphocholine to CDP-choline. Last, choline/ethanolaminephosphotransferase catalyzes phosphatidylcholine biosynthesis from CDP-choline. It requires either magnesium or manganese ions as cofactors. A parallel Kennedy pathway forms phosphatidylethanolamine from ethanolamine - the only difference being a different enzyme, ethanolamine-phosphate cytidylyltransferase, catalyzing the second step. Phosphatidylethanolamine is also synthesized from phosphatidylserine in the mitochondrial membrane by phosphatidylserine decarboxylase. Phosphatidylethanolamine funnels into the methylation pathway in which phosphatidylethanolamine N-methyltransferase (PEMT) then catalyzes three sequential N-methylation steps to convert phosphatidylethanolamine to phosphatidylcholine. PEMT uses S-adenosyl-L-methionine as a methyl donor.

Reactions and transport
1. PS(20:3(5Z,8Z,11Z)/16:1(9Z)) => PE(20:3(5Z,8Z,11Z)/16:1(9Z)) + Carbon dioxide; catalyst: Phosphatidylserine decarboxylase proenzyme (PISD)
2. PE(20:3(5Z,8Z,11Z)/16:1(9Z)) + S-Adenosylmethionine => S-Adenosylhomocysteine + PE-NMe(20:3(5Z,8Z,11Z)/16:1(9Z)); catalyst: Phosphatidylethanolamine N-methyltransferase (PEMT)
3. PE-NMe(20:3(5Z,8Z,11Z)/16:1(9Z)) + S-Adenosylmethionine => S-Adenosylhomocysteine + PE-NMe2(20:3(5Z,8Z,11Z)/16:1(9Z)); catalyst: Phosphatidylethanolamine N-methyltransferase (PEMT); EC 2.1.1.71
4. PE-NMe2(20:3(5Z,8Z,11Z)/16:1(9Z)) + S-Adenosylmethionine => S-Adenosylhomocysteine + PC(20:3(5Z,8Z,11Z)/16:1(9Z)); catalyst: Phosphatidylethanolamine N-methyltransferase (PEMT); EC 2.1.1.71
5. Ethanolamine + Adenosine triphosphate => Adenosine diphosphate + Hydrogen Ion + O-Phosphoethanolamine; catalyst: Choline kinase alpha (CHKA); EC 2.7.1.82
6. Cytidine triphosphate + O-Phosphoethanolamine => CDP-Ethanolamine + Pyrophosphate; catalyst: Ethanolamine-phosphate cytidylyltransferase (PCYT2); EC 2.7.7.14
7. DG(20:3(5Z,8Z,11Z)/16:1(9Z)/0:0) + CDP-Ethanolamine => Cytidine monophosphate + PE(20:3(5Z,8Z,11Z)/16:1(9Z)); catalyst: Choline/ethanolaminephosphotransferase 1 (CEPT1)
8. Choline + Adenosine triphosphate => Adenosine diphosphate + Phosphorylcholine; catalyst: Choline kinase alpha (CHKA)
9. Cytidine triphosphate + Phosphorylcholine => CDP-Choline + Pyrophosphate; catalyst: Choline-phosphate cytidylyltransferase A (PCYT1A); EC 2.7.7.15
10. DG(20:3(5Z,8Z,11Z)/16:1(9Z)/0:0) + CDP-Choline => Cytidine monophosphate + PC(20:3(5Z,8Z,11Z)/16:1(9Z)) + Hydrogen Ion; catalyst: Choline/ethanolaminephosphotransferase 1 (CEPT1)

Proteins
Phosphatidylethanolamine N-methyltransferase (PEMT, Q9UBM1); Phosphatidylserine decarboxylase proenzyme (PISD, Q9UG56); Ethanolamine-phosphate cytidylyltransferase (PCYT2, Q99447); Choline/ethanolaminephosphotransferase 1 (CEPT1, Q9Y6K0); Choline kinase alpha (CHKA, P35790); Choline-phosphate cytidylyltransferase A (PCYT1A, P49585)

Metabolites
Adenosine diphosphate; Adenosine triphosphate; CDP-Choline; CDP-Ethanolamine; Carbon dioxide; Choline; Cytidine monophosphate; Cytidine triphosphate; DG(20:3(5Z,8Z,11Z)/16:1(9Z)/0:0); Ethanolamine; Hydrogen Ion; O-Phosphoethanolamine; PC(20:3(5Z,8Z,11Z)/16:1(9Z)); PE(20:3(5Z,8Z,11Z)/16:1(9Z)); PE-NMe(20:3(5Z,8Z,11Z)/16:1(9Z)); PE-NMe2(20:3(5Z,8Z,11Z)/16:1(9Z)); PS(20:3(5Z,8Z,11Z)/16:1(9Z)); Phosphorylcholine; Pyrophosphate; S-Adenosylhomocysteine; S-Adenosylmethionine

References
PMID 19915674, PMID 22791820, PMID 10893425, PMID 24387990, PMID 24387991, PMID 7918629, PMID 9083101, PMID 14702039